One subsystem of The Consensus Genome-Scale Metabolic Model of Yeast (ModelSEED/ModelSEEDDatabase), a genome-scale metabolic model of an organism or community that the file does not name: 15 reactions and 13 genes.

1. acetyl-CoA C-acetyltransferase, EC 2.3.1.9
   2 acetyl-CoA ⇌ acetoacetyl-CoA + CoA  (cytoplasm)
   Genes: COBRAProtein843

2. acetyl-CoA C-acetyltransferase, EC 2.3.1.9
   2 acetyl-CoA ⇌ acetoacetyl-CoA + CoA  (mitochondrion)
   Genes: COBRAProtein843

3. aldehyde dehydrogenase (acetylaldehyde, NAD), EC 1.2.1.5
   acetaldehyde + H2O + NAD → acetate + 2 H+ + NADH  (mitochondrion)
   Genes: COBRAProtein837
   Evidence: PMID 15256563

4. aldehyde dehydrogenase (acetylaldehyde, NADP), EC 1.2.1.5
   acetaldehyde + H2O + NADP(+) → acetate + 2 H+ + NADPH  (mitochondrion)
   Genes: COBRAProtein274 or COBRAProtein837
   Evidence: PMID 15256563

5. aldehyde dehydrogenase (indole-3-acetaldehyde, NAD), EC 1.2.1.5
   H2O + indol-3-ylacetaldehyde + NAD → 2 H+ + indole-3-acetate + NADH  (mitochondrion)
   Genes: COBRAProtein837

6. aldehyde dehydrogenase (indole-3-acetaldehyde, NADP), EC 1.2.1.5
   H2O + indol-3-ylacetaldehyde + NADP(+) → 2 H+ + indole-3-acetate + NADPH  (mitochondrion)
   Genes: COBRAProtein274 or COBRAProtein837
   Evidence: PMID 9675847

7. Aminobutyraldehyde dehydrogenase, EC 1.2.1.5
   4-aminobutanal + H2O + NAD → gamma-aminobutyrate + 2 H+ + NADH  (mitochondrion)
   Genes: COBRAProtein837

8. saccharopine dehydrogenase (NADP, L-glutamate forming), EC 1.5.1.10
   H+ + L-allysine + L-glutamate + NADPH → H2O + L-saccharopine + NADP(+)  (cytoplasm)
   Genes: COBRAProtein757
   Evidence: PMID 3123231

9. saccharopine dehydrogenase (NAD, L-lysine forming), EC 1.5.1.7
   H2O + L-saccharopine + NAD → 2-oxoglutarate + H+ + L-lysine + NADH  (cytoplasm)
   Genes: COBRAProtein458
   Evidence: PMID 3928261

10. aldehyde dehydrogenase (acetaldehyde, NADP), EC 1.2.1.4
   acetaldehyde + H2O + NADP(+) → acetate + 2 H+ + NADPH  (cytoplasm)
   Genes: COBRAProtein849
   Evidence: PMID 15256563

11. aldehyde dehydrogenase (indole-3-acetaldehyde, NADP), EC 1.2.1.4
   H2O + indol-3-ylacetaldehyde + NADP(+) → 2 H+ + indole-3-acetate + NADPH  (cytoplasm)
   Genes: COBRAProtein849

12. succinate-semialdehyde dehydrogenase (NADP), EC 1.2.1.16
   H2O + NADP(+) + succinic semialdehyde → 2 H+ + NADPH + succinate  (cytoplasm)
   Genes: COBRAProtein35
   Evidence: PMID 11031268

13. glycine-cleavage complex (lipoamide), EC 1.2.4.2, 1.4.4.2, 1.8.1.4, 2.1.2.10, 2.3.1.61
   dihydrolipoamide + NAD → H+ + lipoamide + NADH  (mitochondrion)
   Genes: (COBRAProtein12 and COBRAProtein160 and COBRAProtein290 and COBRAProtein689) or (COBRAProtein176 and COBRAProtein290 and COBRAProtein446)

14. oxoglutarate dehydrogenase (lipoamide), EC 1.2.4.2, 1.8.1.4, 2.3.1.61
   2-oxoglutarate + H+ + lipoamide → CO2 + S(8)-succinyldihydrolipoamide  (mitochondrion)
   Genes: COBRAProtein176 and COBRAProtein290 and COBRAProtein446
   Evidence: PMID 10224250

15. oxoglutarate dehydrogenase (dihydrolipoamide S-succinyltransferase), EC 1.2.4.2, 1.8.1.4, 2.3.1.61
   CoA + S(8)-succinyldihydrolipoamide → dihydrolipoamide + succinyl-CoA  (mitochondrion)
   Genes: COBRAProtein176 and COBRAProtein290 and COBRAProtein446
   Evidence: PMID 2178788

Genes: COBRAProtein843, COBRAProtein849, COBRAProtein837, COBRAProtein274, COBRAProtein12, COBRAProtein160, COBRAProtein290, COBRAProtein689, COBRAProtein176, COBRAProtein446, COBRAProtein458, COBRAProtein757, COBRAProtein35

Subsystem: Lysine degradation